Streptomycin biosynthesis in endosymbiont of Acanthamoeba sp. UWC8
Subsystem of KBase model GCF_000730245.1, a genome-scale metabolic model of endosymbiont of Acanthamoeba sp. UWC8. It holds 4 reactions and 1 gene.
The model file names no subsystems; reactions are grouped by the subsystem or pathway that their identifiers have in BiGG, VMH, KEGG or MetaCyc, so a group may be only a fragment of its pathway.

- Glucose-1-phosphate + TTP => PPi + dTDPglucose in the cytosol. dTTP:alpha-D-glucose-1-phosphate thymidylyltransferase (EC 2.7.7.24), no gene assigned.
- dTDPglucose => H2O + dTDP-4-oxo-6-deoxy-D-glucose in the cytosol. dTDPglucose 4,6-hydro-lyase (EC 4.2.1.46), encoded by I862_RS00835.
- dTDP-4-oxo-6-deoxy-D-glucose => dTDP-4-oxo-L-rhamnose in the cytosol. dTDP-4-dehydro-6-deoxy-D-glucose 3,5-epimerase (EC 5.1.3.13), no gene assigned.
- NADPH + H+ + dTDP-4-oxo-L-rhamnose => NADP + dTDP-rhamnose in the cytosol. dTDP-6-deoxy-L-mannose:NADP+ 4-oxidoreductase (EC 1.1.1.133), no gene assigned.